One subsystem of EMBL GEMs Providencia alcalifaciens Dmel2, a genome-scale metabolic model of Providencia alcalifaciens Dmel2: 15 reactions and 18 genes.
The model file names no subsystems; reactions are grouped by the subsystem or pathway that their identifiers have in BiGG, VMH, KEGG or MetaCyc, so a group may be only a fragment of its pathway.

1. Aspartate kinase, EC 2.7.2.4
   L-Aspartate + ATP ⇌ 4-Phospho-L-aspartate + ADP  (cytosol)
   Genes: CO695_RS05225 [WP_006660505_1] or thrA [WP_006662819_1] or lysC [WP_036968598_1]

2. Aspartate-semialdehyde dehydrogenase, EC 1.2.1.11
   L-Aspartate 4-semialdehyde + Nicotinamide adenine dinucleotide phosphate + Phosphate ⇌ 4-Phospho-L-aspartate + H+ + Nicotinamide adenine dinucleotide phosphate - reduced  (cytosol)
   Genes: CO695_RS11655 [WP_006660258_1] or asd [WP_006660620_1]

3. L-allo-threonine dehydrogenase, EC 1.1.1.381
   L-Allo-threonine + Nicotinamide adenine dinucleotide phosphate ⇌ L-2-Amino-3-oxobutanoate + H+ + Nicotinamide adenine dinucleotide phosphate - reduced  (cytosol)
   Genes: ydfG [WP_006659793_1] or CO695_RS12740 [WP_006660835_1]

4. Homoserine dehydrogenase (NADPH), EC 1.1.1.3
   L-Homoserine + Nicotinamide adenine dinucleotide phosphate ⇌ L-Aspartate 4-semialdehyde + H+ + Nicotinamide adenine dinucleotide phosphate - reduced  (cytosol)
   Genes: CO695_RS05225 [WP_006660505_1] or thrA [WP_006662819_1]

5. Dihydrodipicolinate synthase
   L-Aspartate 4-semialdehyde + Pyruvate → 2,3-Dihydrodipicolinate + H+ + 2 H2O  (cytosol)
   Genes: dapA [WP_006659975_1] or dapA [WP_006661605_1]

6. Dihydrodipicolinate reductase (NADPH), EC 1.3.1.26
   2,3-Dihydrodipicolinate + H+ + Nicotinamide adenine dinucleotide phosphate - reduced → Nicotinamide adenine dinucleotide phosphate + 2,3,4,5-Tetrahydrodipicolinate  (cytosol)
   Genes: dapB [WP_006657155_1]

7. Tetrahydrodipicolinate succinylase, EC 2.3.1.117
   H2O + Succinyl-CoA + 2,3,4,5-Tetrahydrodipicolinate → Coenzyme A + N-Succinyl-2-L-amino-6-oxoheptanedioate  (cytosol)
   Genes: dapD [WP_006658413_1]

8. Succinyldiaminopimelate transaminase, EC 2.6.1.17
   2-Oxoglutarate + N-Succinyl-LL-2,6-diaminoheptanedioate ⇌ L-Glutamate + N-Succinyl-2-L-amino-6-oxoheptanedioate  (cytosol)
   Genes: WP_006663034.1

9. Homoserine kinase, EC 2.7.1.39
   ATP + L-Homoserine → ADP + H+ + O-Phospho-L-homoserine  (cytosol)
   Genes: WP_006662818.1

10. Threonine synthase, EC 4.2.3.1
   H2O + O-Phospho-L-homoserine → Phosphate + L-Threonine  (cytosol)
   Genes: WP_006662817.1

11. Phospho-L-threonine phosphatase (periplasmic), EC 3.1.3
   H2O + L-Threonine O-3-phosphate → Phosphate + L-Threonine  (periplasm)
   Genes: aphA [WP_006657825_1]

12. Succinyl-diaminopimelate desuccinylase, EC 3.5.1.18
   H2O + N-Succinyl-LL-2,6-diaminoheptanedioate → LL-2,6-Diaminoheptanedioate + Succinate  (cytosol)
   Genes: WP_006661613.1

13. Diaminopimelate epimerase, EC 5.1.1.7
   LL-2,6-Diaminoheptanedioate ⇌ Meso-2,6-Diaminoheptanedioate  (cytosol)
   Genes: WP_006658188.1

14. Diaminopimelate decarboxylase, EC 4.1.1.20
   Meso-2,6-Diaminoheptanedioate + H+ → CO2 + L-Lysine  (cytosol)
   Genes: WP_006662635.1

15. Lysine decarboxylase, EC 4.1.1.18
   H+ + L-Lysine → 1,5-Diaminopentane + CO2  (cytosol)
   Genes: WP_006661882.1

Genes: CO695_RS11655, asd, CO695_RS05225, thrA, lysC, ydfG, CO695_RS12740, WP_006662635.1, WP_006658188.1, dapB, dapA, WP_006662818.1, WP_006661882.1, aphA, WP_006661613.1, WP_006663034.1, dapD, WP_006662817.1

Subsystem: Threonine and Lysine Metabolism